Biosynthesis of secondary metabolites in an organism or community that the file does not name (part 1 of 4)
Subsystem of The Consensus Genome-Scale Metabolic Model of Yeast (ModelSEED/ModelSEEDDatabase), a genome-scale metabolic model of an organism or community that the file does not name. It holds 605 reactions and 293 genes.

1. 2-dehydropantoate 2-reductase (r_0019), EC 1.1.1.169
   2-dehydropantoate + H+ + NADPH -> (R)-pantoate + NADP(+)  (cytoplasm)
   Genes: COBRAProtein406

2. pantothenate synthase (r_0843), EC 6.3.2.1
   (R)-pantoate + ATP + beta-alanine -> (R)-pantothenate + AMP + diphosphate + H+  (cytoplasm)
   Genes: COBRAProtein448

3. aldehyde dehydrogenase (acetaldehyde, NADP) (r_0173), EC 1.2.1.4
   acetaldehyde + H2O + NADP(+) -> acetate + 2 H+ + NADPH  (cytoplasm)
   Genes: COBRAProtein849
   Evidence: PMID 15256563

4. acetyl-CoA synthetase (r_0112), EC 6.2.1.1
   acetate + ATP + coenzyme A -> acetyl-CoA + AMP + diphosphate  (cytoplasm)
   Genes: COBRAProtein13 or COBRAProtein605
   Evidence: PMID 8910545

5. 2-isopropylmalate synthase (r_0024), EC 2.3.3.13
   3-methyl-2-oxobutanoate + acetyl-CoA + H2O -> 2-isopropylmalate + coenzyme A + H+  (cytoplasm)
   Genes: COBRAProtein725 or COBRAProtein797
   Evidence: PMID 6090272

6. 2-isopropylmalate hydratase (r_0023), EC 4.2.1.33
   2-isopropylmaleic acid + H2O <-> 2-isopropylmalate  (cytoplasm)
   Genes: COBRAProtein305
   Evidence: PMID 3071717

7. acetyl-CoA C-acetyltransferase (r_0103), EC 2.3.1.9
   2 acetyl-CoA <-> acetoacetyl-CoA + coenzyme A  (cytoplasm)
   Genes: COBRAProtein843

8. hydroxymethylglutaryl CoA synthase (r_0559), EC 2.3.3.10
   acetoacetyl-CoA + acetyl-CoA + H2O -> 3-hydroxy-3-methylglutaryl-CoA + coenzyme A + H+  (cytoplasm)
   Genes: COBRAProtein666

9. hydroxymethylglutaryl CoA reductase (r_0558), EC 1.1.1.34
   3-hydroxy-3-methylglutaryl-CoA + 2 H+ + 2 NADPH -> (R)-mevalonate + coenzyme A + 2 NADP(+)  (cytoplasm)
   Genes: COBRAProtein648 or COBRAProtein658

10. mevalonate kinase (atp) (r_0735), EC 2.7.1.36
   (R)-mevalonate + ATP -> (R)-5-phosphomevalonic acid + ADP + H+  (cytoplasm)
   Genes: COBRAProtein693

11. phosphomevalonate kinase (r_0904), EC 2.7.4.2
   (R)-5-phosphomevalonic acid + ATP -> (R)-5-diphosphomevalonic acid + ADP  (cytoplasm)
   Genes: COBRAProtein695

12. mevalonate pyrophoshate decarboxylase (r_0739), EC 4.1.1.33
   (R)-5-diphosphomevalonic acid + ATP -> ADP + carbon dioxide + isopentenyl diphosphate + phosphate  (cytoplasm)
   Genes: COBRAProtein756

13. dimethylallyltranstransferase (r_0355), EC 2.5.1.1, 2.5.1.10
   isopentenyl diphosphate + prenyl diphosphate(3-) -> diphosphate + geranyl diphosphate  (cytoplasm)
   Genes: COBRAProtein481

14. geranyltranstransferase (r_0462), EC 2.5.1.1, 2.5.1.10
   geranyl diphosphate + isopentenyl diphosphate -> farnesyl diphosphate + diphosphate  (cytoplasm)
   Genes: COBRAProtein481

15. farnesyltranstransferase (r_0373), EC 2.5.1.-, 2.5.1.1, 2.5.1.10, 2.5.1.29
   farnesyl diphosphate + isopentenyl diphosphate -> geranylgeranyl diphosphate + diphosphate  (cytoplasm)
   Genes: COBRAProtein850
   Evidence: PMID 7665600

16. squalene synthase (r_1012), EC 2.5.1.21
   2 farnesyl diphosphate + H+ + NADPH -> 2 diphosphate + NADP(+) + squalene  (cytoplasm)
   Genes: COBRAProtein426

17. aldehyde dehydrogenase (indole-3-acetaldehyde, NADP) (r_0177), EC 1.2.1.4
   H2O + indol-3-ylacetaldehyde + NADP(+) -> 2 H+ + indole-3-acetate + NADPH  (cytoplasm)
   Genes: COBRAProtein849

18. glucose 6-phosphate dehydrogenase (r_0466), EC 1.1.1.49
   D-glucose 6-phosphate + NADP(+) -> 6-O-phosphono-D-glucono-1,5-lactone + H+ + NADPH  (cytoplasm)
   Genes: COBRAProtein736
   Evidence: PMID 2269430

19. 6-phosphogluconolactonase (r_0091), EC 3.1.1.31
   6-O-phosphono-D-glucono-1,5-lactone + H2O -> 6-phospho-D-gluconate + H+  (cytoplasm)
   Genes: COBRAProtein374 or COBRAProtein423
   Evidence: PMID 14454532

20. phosphogluconate dehydrogenase (r_0889), EC 1.1.1.44
   6-phospho-D-gluconate + NADP(+) -> carbon dioxide + D-ribulose 5-phosphate + NADPH  (cytoplasm)
   Genes: COBRAProtein377 or COBRAProtein425
   Evidence: PMID 24626

21. 3,4-dihydroxy-2-butanone-4-phosphate synthase (r_0038), EC 4.1.99.12
   D-ribulose 5-phosphate -> 2-hydroxy-3-oxobutyl phosphate + formate + H+  (cytoplasm)
   Genes: COBRAProtein226
   Evidence: PMID 12595523

22. riboflavin synthase (r_0967), EC 2.5.1.78
   2-hydroxy-3-oxobutyl phosphate + 5-amino-6-(D-ribitylamino)uracil -> 6,7-dimethyl-8-(1-D-ribityl)lumazine + 2 H2O + phosphate  (cytoplasm)
   Genes: COBRAProtein783

23. riboflavin synthase (r_0968), EC 2.5.1.9
   2 6,7-dimethyl-8-(1-D-ribityl)lumazine -> 5-amino-6-(D-ribitylamino)uracil + riboflavin  (cytoplasm)
   Genes: COBRAProtein88

24. riboflavin kinase (r_0965), EC 2.7.1.26
   ATP + riboflavin -> ADP + FMN + H+  (cytoplasm)
   Genes: COBRAProtein187

25. FMN adenylyltransferase (r_0440), EC 2.7.7.2
   ATP + FMN + H+ -> diphosphate + FAD  (cytoplasm)
   Genes: COBRAProtein128

26. ribose-5-phosphate isomerase (r_0982), EC 5.3.1.6
   D-ribulose 5-phosphate <-> ribose-5-phosphate  (cytoplasm)
   Genes: COBRAProtein794
   Evidence: PMID 9763699

27. phosphopentomutase (r_0907), EC 5.4.2.2, 5.4.2.7
   alpha-D-ribose 1-phosphate(2-) <-> ribose-5-phosphate  (cytoplasm)
   Genes: COBRAProtein538 or COBRAProtein681 or COBRAProtein705

28. phosphoribosylpyrophosphate synthetase (r_0916), EC 2.7.6.1
   ATP + ribose-5-phosphate -> AMP + H+ + PRPP  (cytoplasm)
   Genes: (COBRAProtein547 and COBRAProtein279) or (COBRAProtein547 and COBRAProtein388) or (COBRAProtein547 and COBRAProtein28) or (COBRAProtein279 and COBRAProtein771) or (COBRAProtein28 and COBRAProtein771)
   Evidence: PMID 10212224

29. anthranilate phosphoribosyltransferase (r_0202), EC 2.4.2.18
   anthranilate + PRPP -> diphosphate + N-(5-phospho-beta-D-ribosyl)anthranilate  (cytoplasm)
   Genes: COBRAProtein208

30. phosphoribosylanthranilate isomerase (r_0913), EC 5.3.1.24
   N-(5-phospho-beta-D-ribosyl)anthranilate -> 1-(2-carboxyphenylamino)-1-deoxy-D-ribulose 5-phosphate  (cytoplasm)
   Genes: COBRAProtein158
   Evidence: PMID 348687

31. indole-3-glycerol-phosphate synthase (r_0566), EC 4.1.1.48, 4.1.3.27
   1-(2-carboxyphenylamino)-1-deoxy-D-ribulose 5-phosphate + H+ -> 1-C-(indol-3-yl)glycerol 3-phosphate + carbon dioxide + H2O  (cytoplasm)
   Genes: COBRAProtein553
   Evidence: PMID 6323449

32. tryptophan synthase (indoleglycerol phosphate) (r_1055), EC 4.2.1.20
   1-C-(indol-3-yl)glycerol 3-phosphate + L-serine -> glyceraldehyde 3-phosphate + H2O + L-tryptophan  (cytoplasm)
   Genes: COBRAProtein307
   Evidence: PMID 6342605

33. fructose-bisphosphate aldolase (r_0450), EC 4.1.2.13
   D-fructose 1,6-bisphosphate <-> dihydroxyacetone phosphate + glyceraldehyde 3-phosphate  (cytoplasm)
   Genes: COBRAProtein529
   Evidence: PMID 8435847

34. D-fructose 1-phosphate D-glyceraldehyde-3-phosphate-lyase (r_0322), EC 4.1.2.13
   D-fructose 1-phosphate <-> D-glyceraldehyde + dihydroxyacetone phosphate  (cytoplasm)
   Genes: COBRAProtein529

35. glycerol-3-phosphate dehydrogenase (NAD) (r_0491), EC 1.1.1.8
   dihydroxyacetone phosphate + H+ + NADH -> glycerol 3-phosphate + NAD  (cytoplasm)
   Genes: COBRAProtein126 or COBRAProtein770
   Evidence: PMID 8196651

36. sedoheptulose 1,7-bisphosphate D-glyceraldehyde-3-phosphate-lyase (r_0990), EC 4.1.2.13
   sedoheptulose 1,7-bisphosphate <-> D-erythrose 4-phosphate + dihydroxyacetone phosphate  (cytoplasm)
   Genes: COBRAProtein529

37. 3-deoxy-D-arabino-heptulosonate 7-phosphate synthetase (r_0042), EC 2.5.1.54
   D-erythrose 4-phosphate + H2O + phosphoenolpyruvate -> 7-phospho-2-dehydro-3-deoxy-D-arabino-heptonic acid + phosphate  (cytoplasm)
   Genes: COBRAProtein86 or COBRAProtein162
   Evidence: PMID 2880280

38. 3-dehydroquinate synthase (r_0040), EC 1.1.1.25, 2.5.1.19, 2.7.1.71, 4.2.1.10, 4.2.3.4
   7-phospho-2-dehydro-3-deoxy-D-arabino-heptonic acid -> 3-dehydroquinate + phosphate  (cytoplasm)
   Genes: COBRAProtein173
   Evidence: PMID 6355828

39. 3-dehydroquinate dehydratase (r_0039), EC 1.1.1.25, 2.5.1.19, 2.7.1.71, 4.2.1.10, 4.2.3.4
   3-dehydroquinate -> 3-dehydroshikimate + H2O  (cytoplasm)
   Genes: COBRAProtein173

40. shikimate dehydrogenase (r_0996), EC 1.1.1.25, 2.5.1.19, 2.7.1.71, 4.2.1.10, 4.2.3.4
   3-dehydroshikimate + H+ + NADPH -> NADP(+) + shikimate  (cytoplasm)
   Genes: COBRAProtein173
   Evidence: PMID 6355828

41. isocitrate dehydrogenase (NADP) (r_0659), EC 1.1.1.42
   isocitrate + NADP(+) <-> 2-oxoglutarate + carbon dioxide + NADPH  (cytoplasm)
   Genes: COBRAProtein611
   Evidence: PMID 9175438

42. 2-aminoadipate transaminase (r_0018), EC 2.6.1.39, 2.6.1.57, 2.6.1.7
   2-oxoadipic acid + L-glutamate <-> 2-oxoglutarate + L-2-aminoadipate  (cytoplasm)
   Genes: COBRAProtein281 or COBRAProtein326 or COBRAProtein464
   Evidence: PMID 10714900, 19342587

43. aspartate transaminase (r_0216), EC 2.6.1.1
   2-oxoglutarate + L-aspartate <-> L-glutamate + oxaloacetate  (cytoplasm)
   Genes: COBRAProtein586
   Evidence: PMID 1859361

44. glutamate decarboxylase (r_0469), EC 4.1.1.15
   H+ + L-glutamate -> carbon dioxide + gamma-aminobutyrate  (cytoplasm)
   Genes: COBRAProtein699
   Evidence: PMID 11031268

45. glutamyl-tRNA synthetase (r_0479), EC 6.1.1.17
   ATP + L-glutamate + tRNA(Glu) -> AMP + diphosphate + Glu-tRNA(Glu)  (cytoplasm)
   Genes: COBRAProtein331

46. histidinol-phosphate transaminase (r_0538), EC 2.6.1.9
   3-(imidazol-4-yl)-2-oxopropyl dihydrogen phosphate + L-glutamate -> 2-oxoglutarate + L-histidinol phosphate  (cytoplasm)
   Genes: COBRAProtein444

47. glutamate synthase (NADH2) (r_0472), EC 1.4.1.14
   2-oxoglutarate + H+ + L-glutamine + NADH -> 2 L-glutamate + NAD  (cytoplasm)
   Genes: COBRAProtein145
   Evidence: PMID 9657994

48. isoleucine transaminase (r_0663), EC 2.6.1.42
   2-oxoglutarate + L-isoleucine <-> (S)-3-methyl-2-oxopentanoate + L-glutamate  (cytoplasm)
   Genes: COBRAProtein513
   Evidence: PMID 8798704

49. 3-methyl-2-oxopentanoate decarboxylase (r_0064), EC 4.1.1.-, 4.1.1.1, 4.1.1.43, 4.1.1.74
   (S)-3-methyl-2-oxopentanoate + H+ -> 2-methylbutanal + carbon dioxide  (cytoplasm)
   Genes: COBRAProtein134 or COBRAProtein344 or COBRAProtein590 or COBRAProtein601
   Evidence: PMID 12902239

50. aldehyde dehydrogenase (2-methylbutanol, NAD) (r_0166), EC 1.1.1.-, 1.1.1.1, 1.1.1.284
   2-methylbutanal + H+ + NADH -> 2-methylbutanol + NAD  (cytoplasm)
   Genes: COBRAProtein66 or COBRAProtein144 or COBRAProtein776
   Evidence: PMID 12702265

51. aldehyde dehydrogenase (2-methylbutanol, NADP) (r_0168), EC 1.1.1.-, 1.1.1.2
   2-methylbutanal + H+ + NADPH -> 2-methylbutanol + NADP(+)  (cytoplasm)
   Genes: COBRAProtein123 or COBRAProtein210 or COBRAProtein714
   Evidence: PMID 12210903, 12423374

52. prephenate dehydrogenase (NADP) (r_0939), EC 1.3.1.13
   NADP(+) + prephenate -> 3-(4-hydroxyphenyl)pyruvate + carbon dioxide + NADPH  (cytoplasm)
   Genes: COBRAProtein71
   Evidence: PMID 2697638

53. tyrosine transaminase (r_1063), EC 2.6.1.39, 2.6.1.57
   3-(4-hydroxyphenyl)pyruvate + L-glutamate <-> 2-oxoglutarate + L-tyrosine  (cytoplasm)
   Genes: COBRAProtein326
   Evidence: PMID 9491082, 9491083

54. L-erythro-4-hydroxyglutamate:2-oxoglutarate aminotransferase (r_0681), EC 2.6.1.1
   2-oxoglutarate + erythro-4-hydroxy-L-glutamic acid -> 4-hydroxy-2-oxoglutarate + L-glutamate  (cytoplasm)
   Genes: COBRAProtein586

55. leucine transaminase (r_0699), EC 2.6.1.42
   2-oxoglutarate + L-leucine <-> 4-methyl-2-oxopentanoate + L-glutamate  (cytoplasm)
   Genes: COBRAProtein513
   Evidence: PMID 9748245

56. 4-methyl-2-oxopentanoate decarboxylase (r_0072), EC 4.1.1.-
   4-methyl-2-oxopentanoate + H+ -> 3-methylbutanal + carbon dioxide  (cytoplasm)
   Genes: COBRAProtein134
   Evidence: PMID 12902239

57. aldehyde dehydrogenase (isoamyl alcohol, NAD) (r_0179), EC 1.1.1.-, 1.1.1.1, 1.1.1.284
   3-methylbutanal + H+ + NADH -> isoamylol + NAD  (cytoplasm)
   Genes: COBRAProtein66 or COBRAProtein144 or COBRAProtein776
   Evidence: PMID 12702265

58. aldehyde dehydrogenase (isoamyl alcohol, NADP) (r_0181), EC 1.1.1.2
   3-methylbutanal + H+ + NADPH -> isoamylol + NADP(+)  (cytoplasm)
   Genes: COBRAProtein123 or COBRAProtein714
   Evidence: PMID 11742541, 12423374

59. phenylalanine transaminase (r_0851), EC 2.6.1.39, 2.6.1.57
   2-oxoglutarate + L-phenylalanine <-> keto-phenylpyruvate + L-glutamate  (cytoplasm)
   Genes: COBRAProtein326
   Evidence: PMID 9491082, 9491083

60. phenylalanine transaminase (r_2117), EC 2.6.1.57, 2.6.1.7
   L-phenylalanine + pyruvate <-> keto-phenylpyruvate + L-alanine  (cytoplasm)
   Genes: COBRAProtein420
   Evidence: PMID 9491082, 9491083

61. tryptophan transaminase (r_2118), EC 2.6.1.57, 2.6.1.7
   keto-phenylpyruvate + L-tryptophan -> indole-3-pyruvate + L-phenylalanine  (cytoplasm)
   Genes: COBRAProtein420
   Evidence: PMID 9491082, 9491083

62. indole-3-pyruvate decarboxylase (r_0567), EC 4.1.1.-, 4.1.1.1, 4.1.1.43, 4.1.1.74
   H+ + indole-3-pyruvate -> carbon dioxide + indol-3-ylacetaldehyde  (cytoplasm)
   Genes: COBRAProtein344 or COBRAProtein590 or COBRAProtein601
   Evidence: PMID 12902239

63. aldehyde dehydrogenase (tryptophol, NAD) (r_0186), EC 1.1.1.-, 1.1.1.1, 1.1.1.284
   H+ + indol-3-ylacetaldehyde + NADH -> NAD + tryptophol  (cytoplasm)
   Genes: COBRAProtein66 or COBRAProtein144 or COBRAProtein776
   Evidence: PMID 12702265

64. alanine glyoxylate aminotransferase (r_0156), EC 2.6.1.44
   glyoxylate + L-alanine -> L-glycine + pyruvate  (cytoplasm)
   Genes: COBRAProtein292

65. glycine hydroxymethyltransferase (r_0502), EC 2.1.2.1
   L-serine + THF <-> 5,10-methylenetetrahydrofolate + H2O + L-glycine  (cytoplasm)
   Genes: COBRAProtein592
   Evidence: PMID 8852837

66. phosphoribosylglycinamidine synthetase (r_0914), EC 6.3.3.1, 6.3.4.13
   5-phosphoribosylamine + ATP + L-glycine -> 5-phospho-ribosyl-glycineamide + ADP + H+ + phosphate  (cytoplasm)
   Genes: COBRAProtein330

67. glycinamide ribotide transformylase (r_0499), EC 2.1.2.2
   10-formyl-THF + 5-phospho-ribosyl-glycineamide -> 5'-phosphoribosyl-N-formylglycineamide + H+ + THF  (cytoplasm)
   Genes: COBRAProtein220

68. 5'-phosphoribosylformyl glycinamidine synthetase (r_0079), EC 6.3.5.3
   5'-phosphoribosyl-N-formylglycineamide + ATP + H2O + L-glutamine -> 5'-phosphoribosyl-N-formylglycineamidine + ADP + H+ + L-glutamate + phosphate  (cytoplasm)
   Genes: COBRAProtein342

69. phopshoribosylaminoimidazole synthetase (r_0855), EC 6.3.3.1, 6.3.4.13
   5'-phosphoribosyl-N-formylglycineamidine + ATP -> 5'-phosphoribosyl-5-aminoimidazole + ADP + 2 H+ + phosphate  (cytoplasm)
   Genes: COBRAProtein330

70. phosphoribosylaminoimidazole-carboxylase (r_0911), EC 4.1.1.21
   5'-phosphoribosyl-5-aminoimidazole + ATP + carbon dioxide + H2O -> ADP + H+ + phosphate + phosphoribosyl-carboxy-aminoimidazole  (cytoplasm)
   Genes: COBRAProtein802

71. phosphoribosyl amino imidazolesuccinocarbozamide synthetase (r_0908), EC 6.3.2.6
   ATP + L-aspartate + phosphoribosyl-carboxy-aminoimidazole -> 5'-phosphoribosyl-4-(N-succinocarboxamide)-5-aminoimidazole + ADP + H+ + phosphate  (cytoplasm)
   Genes: COBRAProtein16

72. adenylosuccinate lyase (AICAR) (r_0151), EC 4.3.2.2
   5'-phosphoribosyl-4-(N-succinocarboxamide)-5-aminoimidazole -> AICAR + fumarate  (cytoplasm)
   Genes: COBRAProtein637

73. phosphoribosylaminoimidazolecarboxamide formyltransferase (r_0912), EC 2.1.2.3, 3.5.4.10
   10-formyl-THF + AICAR <-> phosphoribosyl-formamido-carboxamide + THF  (cytoplasm)
   Genes: COBRAProtein587 or COBRAProtein684

74. inosine monophosphate cyclohydrolase (r_0570), EC 2.1.2.3, 3.5.4.10
   phosphoribosyl-formamido-carboxamide <-> H2O + IMP  (cytoplasm)
   Genes: COBRAProtein587 or COBRAProtein684

75. IMP dehydrogenase (r_0565), EC 1.1.1.205
   H2O + IMP + NAD -> H+ + NADH + xanthosine-5-phosphate  (cytoplasm)
   Genes: COBRAProtein428 or COBRAProtein645 or COBRAProtein655
   Evidence: PMID 11003640

76. adenylosuccinate lyase (r_0152), EC 4.3.2.2
   adenylo-succinate <-> AMP + fumarate  (cytoplasm)
   Genes: COBRAProtein637

77. argininosuccinate lyase (r_0207), EC 4.3.2.1
   (N(omega)-L-arginino)succinic acid <-> fumarate + L-arginine  (cytoplasm)
   Genes: COBRAProtein396

78. fumarase, cytoplasmic (r_0452), EC 4.2.1.2
   fumarate + H2O <-> (S)-malate  (cytoplasm)
   Genes: COBRAProtein875
   Evidence: PMID 11585823, 20231875

79. malate dehydrogenase, cytoplasmic (r_0714), EC 1.1.1.37
   (S)-malate + NAD <-> H+ + NADH + oxaloacetate  (cytoplasm)
   Genes: COBRAProtein780
   Evidence: PMID 11914276

80. phosphoenolpyruvate carboxykinase (r_0884), EC 4.1.1.49
   ATP + oxaloacetate -> ADP + carbon dioxide + phosphoenolpyruvate  (cytoplasm)
   Genes: COBRAProtein570

81. 3-phosphoshikimate 1-carboxyvinyltransferase (r_0065), EC 1.1.1.25, 2.5.1.19, 2.7.1.71, 4.2.1.10, 4.2.3.4
   3-phosphoshikimic acid + phosphoenolpyruvate -> 5-O-(1-carboxyvinyl)-3-phosphoshikimic acid + phosphate  (cytoplasm)
   Genes: COBRAProtein173
   Evidence: PMID 6355828

82. chorismate synthase (r_0279), EC 4.2.3.5
   5-O-(1-carboxyvinyl)-3-phosphoshikimic acid -> chorismate + phosphate  (cytoplasm)
   Genes: COBRAProtein320
   Evidence: PMID 8971708

83. anthranilate synthase (r_0203), EC 4.1.3.27
   chorismate + L-glutamine -> anthranilate + H+ + L-glutamate + pyruvate  (cytoplasm)
   Genes: COBRAProtein277 and COBRAProtein553
   Evidence: PMID 8001582

84. saccharopine dehydrogenase (NADP, L-glutamate forming) (r_0989), EC 1.5.1.10
   H+ + L-allysine + L-glutamate + NADPH -> H2O + L-saccharopine + NADP(+)  (cytoplasm)
   Genes: COBRAProtein757
   Evidence: PMID 3123231

85. saccharopine dehydrogenase (NAD, L-lysine forming) (r_0988), EC 1.5.1.7
   H2O + L-saccharopine + NAD -> 2-oxoglutarate + H+ + L-lysine + NADH  (cytoplasm)
   Genes: COBRAProtein458
   Evidence: PMID 3928261

86. ornithine transaminase (r_0819), EC 2.6.1.13
   2-oxoglutarate + ornithine -> L-glutamate + L-glutamic 5-semialdehyde  (cytoplasm)
   Genes: COBRAProtein646

87. valine transaminase (r_1087), EC 2.6.1.42
   2-oxoglutarate + L-valine <-> 3-methyl-2-oxobutanoate + L-glutamate  (cytoplasm)
   Genes: COBRAProtein513
   Evidence: PMID 9748245

88. 3-methyl-2-oxobutanoate decarboxylase (r_0062), EC 4.1.1.-, 4.1.1.1, 4.1.1.43, 4.1.1.74
   3-methyl-2-oxobutanoate + H+ -> carbon dioxide + isobutyraldehyde  (cytoplasm)
   Genes: COBRAProtein344 or COBRAProtein590 or COBRAProtein601
   Evidence: PMID 12902239

89. aldehyde dehydrogenase (isobutyl alcohol, NAD) (r_0182), EC 1.1.1.-, 1.1.1.1, 1.1.1.284
   H+ + isobutyraldehyde + NADH -> isobutanol + NAD  (cytoplasm)
   Genes: COBRAProtein66 or COBRAProtein144 or COBRAProtein776
   Evidence: PMID 12702265

90. aldehyde dehydrogenase (isobutyl alcohol, NADP) (r_0184), EC 1.1.1.2
   H+ + isobutyraldehyde + NADPH -> isobutanol + NADP(+)  (cytoplasm)
   Genes: COBRAProtein123 or COBRAProtein714
   Evidence: PMID 11742541, 12423374

91. tryptophan transaminase (r_1056), EC 2.6.1.39, 2.6.1.57
   2-oxoglutarate + L-tryptophan -> indole-3-pyruvate + L-glutamate  (cytoplasm)
   Genes: COBRAProtein326
   Evidence: PMID 9491082, 9491083

92. pyruvate decarboxylase (r_0959), EC 4.1.1.-, 4.1.1.1, 4.1.1.43, 4.1.1.74
   H+ + pyruvate -> acetaldehyde + carbon dioxide  (cytoplasm)
   Genes: COBRAProtein344 or COBRAProtein590 or COBRAProtein601

93. acetaldehyde condensation (r_0095), EC 4.1.1.-, 4.1.1.1, 4.1.1.43, 4.1.1.74
   2 acetaldehyde -> (R)-acetoin  (cytoplasm)
   Genes: COBRAProtein344 or COBRAProtein590 or COBRAProtein601
   Evidence: PMID 12902239

94. pyruvate decarboxylase (acetoin-forming) (r_0960), EC 4.1.1.-, 4.1.1.1, 4.1.1.43, 4.1.1.74
   acetaldehyde + H+ + pyruvate -> (R)-acetoin + carbon dioxide  (cytoplasm)
   Genes: COBRAProtein344 or COBRAProtein590 or COBRAProtein601
   Evidence: PMID 12902239

95. alcohol dehydrogenase, (acetaldehyde to ethanol) (r_2115), EC 1.1.1.1
   acetaldehyde + H+ + NADH -> ethanol + NAD  (cytoplasm)
   Genes: COBRAProtein66 or COBRAProtein776
   Evidence: PMID 12499363

96. alcohol dehydrogenase (ethanol to acetaldehyde) (r_0163), EC 1.1.1.1
   ethanol + NAD -> acetaldehyde + H+ + NADH  (cytoplasm)
   Genes: COBRAProtein712
   Evidence: PMID 12702265

97. acetaldehyde dehydrogenase (r_2116), EC 1.2.1.3
   acetaldehyde + H2O + NAD -> acetate + H+ + NADH  (cytoplasm)
   Genes: COBRAProtein937 or COBRAProtein688 or COBRAProtein274 or COBRAProtein837

98. tyrosine transaminase (r_2119), EC 2.6.1.57, 2.6.1.7
   3-(4-hydroxyphenyl)pyruvate + L-alanine <-> L-tyrosine + pyruvate  (cytoplasm)
   Genes: COBRAProtein420
   Evidence: PMID 9491082, 9491083

99. chorismate mutase (r_0278), EC 5.4.99.5
   chorismate -> prephenate  (cytoplasm)
   Genes: COBRAProtein891
   Evidence: PMID 3027508

100. prephenate dehydratase (r_0938), EC 4.2.1.51
   H+ + prephenate -> carbon dioxide + H2O + keto-phenylpyruvate  (cytoplasm)
   Genes: COBRAProtein745
   Evidence: PMID 7502583

101. enolase (r_0366), EC 4.2.1.11
   2-phospho-D-glyceric acid <-> H2O + phosphoenolpyruvate  (cytoplasm)
   Genes: COBRAProtein943 or COBRAProtein375 or COBRAProtein424 or COBRAProtein941 or COBRAProtein942
   Evidence: PMID 7520111

102. pyruvate kinase (r_0962), EC 2.7.1.40
   ADP + H+ + phosphoenolpyruvate -> ATP + pyruvate  (cytoplasm)
   Genes: COBRAProtein11 or COBRAProtein834
   Evidence: PMID 6185493

103. arginase (r_0206), EC 3.5.3.1
   H2O + L-arginine -> ornithine + urea  (cytoplasm)
   Genes: COBRAProtein858

104. ornithine carbamoyltransferase (r_0816), EC 2.1.3.3
   carbamoyl phosphate + ornithine -> H+ + L-citrulline + phosphate  (cytoplasm)
   Genes: COBRAProtein467

105. argininosuccinate synthase (r_0208), EC 6.3.4.5
   ATP + L-aspartate + L-citrulline <-> (N(omega)-L-arginino)succinic acid + AMP + diphosphate + H+  (cytoplasm)
   Genes: COBRAProtein769
   Evidence: PMID 35347

106. ornithine decarboxylase (r_0817), EC 4.1.1.17
   H+ + ornithine -> carbon dioxide + putrescine  (cytoplasm)
   Genes: COBRAProtein549

107. histidinol-phosphatase (r_0537), EC 3.1.3.15
   H2O + L-histidinol phosphate -> L-histidinol + phosphate  (cytoplasm)
   Genes: COBRAProtein298

108. histidinol dehydrogenase (r_0536), EC 1.1.1.23, 3.5.4.19, 3.6.1.31
   H2O + L-histidinol + 2 NAD -> 3 H+ + L-histidine + 2 NADH  (cytoplasm)
   Genes: COBRAProtein101

109. L-aminoadipate-semialdehyde dehydrogenase (NADPH) (r_0678), EC 1.2.1.31, 1.2.1.95, 2.7.8.7
   ATP + H+ + L-2-aminoadipate + NADPH -> AMP + diphosphate + L-allysine + NADP(+)  (cytoplasm)
   Genes: COBRAProtein60 and COBRAProtein321
   Evidence: PMID 3928261

110. shikimate kinase (r_0997), EC 1.1.1.25, 2.5.1.19, 2.7.1.71, 4.2.1.10, 4.2.3.4
   ATP + shikimate -> 3-phosphoshikimic acid + ADP + H+  (cytoplasm)
   Genes: COBRAProtein173
   Evidence: PMID 6355828

111. transaldolase (r_1048), EC 2.2.1.2
   glyceraldehyde 3-phosphate + sedoheptulose 7-phosphate <-> D-erythrose 4-phosphate + D-fructose 6-phosphate  (cytoplasm)
   Genes: COBRAProtein972 or COBRAProtein635
   Evidence: PMID 8300619

112. transketolase 2 (r_1050), EC 2.2.1.1
   D-erythrose 4-phosphate + D-xylulose 5-phosphate <-> D-fructose 6-phosphate + glyceraldehyde 3-phosphate  (cytoplasm)
   Genes: COBRAProtein61 or COBRAProtein894

113. glucose-6-phosphate isomerase (r_0467), EC 5.3.1.9
   D-glucose 6-phosphate <-> D-fructose 6-phosphate  (cytoplasm)
   Genes: COBRAProtein76
   Evidence: PMID 8435847

114. mannose-6-phosphate isomerase (r_0723), EC 5.3.1.8
   D-mannose 6-phosphate <-> D-fructose 6-phosphate  (cytoplasm)
   Genes: COBRAProtein253

115. phosphofructokinase (r_0886), EC 2.7.1.11
   ATP + D-fructose 6-phosphate -> ADP + D-fructose 1,6-bisphosphate + H+  (cytoplasm)
   Genes: COBRAProtein691 or (COBRAProtein370 and COBRAProtein691)
   Evidence: PMID 3007939

116. fructose-bisphosphatase (r_0449), EC 3.1.3.11
   D-fructose 1,6-bisphosphate + H2O -> D-fructose 6-phosphate + phosphate  (cytoplasm)
   Genes: COBRAProtein639

117. glyceraldehyde-3-phosphate dehydrogenase (r_0486), EC 1.2.1.12
   glyceraldehyde 3-phosphate + NAD + phosphate <-> 1,3-bisphospho-D-glycerate + H+ + NADH  (cytoplasm)
   Genes: COBRAProtein363 or COBRAProtein463 or COBRAProtein490
   Evidence: PMID 3905788

118. diphosphoglyceromutase (r_0356), EC 5.4.2.11
   1,3-bisphospho-D-glycerate <-> 2,3-bisphospho-D-glyceric acid + H+  (cytoplasm)
   Genes: COBRAProtein544
   Evidence: PMID 6313356

119. phosphoglycerate kinase (r_0892), EC 2.7.2.3
   1,3-bisphospho-D-glycerate + ADP <-> 3-phosphonato-D-glycerate(3-) + ATP  (cytoplasm)
   Genes: COBRAProtein111
   Evidence: PMID 6347186

120. phosphoglycerate mutase (r_0893), EC 5.4.2.11
   3-phosphonato-D-glycerate(3-) <-> 2-phospho-D-glyceric acid  (cytoplasm)
   Genes: COBRAProtein971 or COBRAProtein544
   Evidence: PMID 3033435

121. transketolase 1 (r_1049), EC 2.2.1.1
   D-xylulose 5-phosphate + ribose-5-phosphate <-> glyceraldehyde 3-phosphate + sedoheptulose 7-phosphate  (cytoplasm)
   Genes: COBRAProtein61 or COBRAProtein894
   Evidence: PMID 8268320

122. triose-phosphate isomerase (r_1054), EC 5.3.1.1
   dihydroxyacetone phosphate <-> glyceraldehyde 3-phosphate  (cytoplasm)
   Genes: COBRAProtein167
   Evidence: PMID 6759603

123. phosphofructokinase (s7p) (r_0887), EC 2.7.1.11
   ATP + sedoheptulose 7-phosphate -> ADP + H+ + sedoheptulose 1,7-bisphosphate  (cytoplasm)
   Genes: COBRAProtein691 or (COBRAProtein370 and COBRAProtein691)

124. sedoheptulose bisphosphatase (r_2126), EC 3.1.3.37
   sedoheptulose 1,7-bisphosphate -> phosphate + sedoheptulose 7-phosphate  (cytoplasm)
   Genes: COBRAProtein560
   Evidence: PMID 21663798, 22672422

125. ATP phosphoribosyltransferase (r_0225), EC 2.4.2.17
   ATP + PRPP -> 5-phosphoribosyl-ATP + diphosphate  (cytoplasm)
   Genes: COBRAProtein265

126. phosphoribosyl-ATP pyrophosphatase (r_0910), EC 1.1.1.23, 3.5.4.19, 3.6.1.31
   5-phosphoribosyl-ATP + H2O -> 1-(5-phosphoribosyl)-5'-AMP + diphosphate + H+  (cytoplasm)
   Genes: COBRAProtein101

127. phosphoribosyl-AMP cyclohydrolase (r_0909), EC 1.1.1.23, 3.5.4.19, 3.6.1.31
   1-(5-phosphoribosyl)-5'-AMP + H2O -> 1-(5-phospho-D-ribosyl)-5-[(5-phospho-D-ribosylamino)methylideneamino]imidazole-4-carboxamide  (cytoplasm)
   Genes: COBRAProtein101
   Evidence: PMID 7049842

128. 1-(5-phosphoribosyl)-5-[(5-phosphoribosylamino)methylideneamino)imidazole-4-carboxamide isomerase (r_0007), EC 5.3.1.16
   1-(5-phospho-D-ribosyl)-5-[(5-phospho-D-ribosylamino)methylideneamino]imidazole-4-carboxamide -> 5-[(5-phospho-1-deoxy-D-ribulos-1-ylamino)methylideneamino]-1-(5-phospho-D-ribosyl)imidazole-4-carboxamide  (cytoplasm)
   Genes: COBRAProtein434

129. Imidazole-glycerol-3-phosphate synthase (r_0563), EC 2.4.2.-, 4.1.3.-
   5-[(5-phospho-1-deoxy-D-ribulos-1-ylamino)methylideneamino]-1-(5-phospho-D-ribosyl)imidazole-4-carboxamide + L-glutamine -> AICAR + D-erythro-1-(imidazol-4-yl)glycerol 3-phosphate + H+ + L-glutamate  (cytoplasm)
   Genes: COBRAProtein85

130. imidazoleglycerol-phosphate dehydratase (r_0564), EC 4.2.1.19
   D-erythro-1-(imidazol-4-yl)glycerol 3-phosphate -> 3-(imidazol-4-yl)-2-oxopropyl dihydrogen phosphate + H2O  (cytoplasm)
   Genes: COBRAProtein817

131. guanine phosphoribosyltransferase (r_0527), EC 2.4.2.8
   guanine + PRPP -> diphosphate + GMP  (cytoplasm)
   Genes: COBRAProtein216

132. hypoxanthine phosphoribosyltransferase (Hypoxanthine) (r_0562), EC 2.4.2.8
   hypoxanthine + PRPP -> diphosphate + IMP  (cytoplasm)
   Genes: COBRAProtein216

133. phosphoribosylpyrophosphate amidotransferase (r_0915), EC 2.4.2.14
   H2O + L-glutamine + PRPP -> 5-phosphoribosylamine + diphosphate + L-glutamate  (cytoplasm)
   Genes: COBRAProtein711

134. ribulose 5-phosphate 3-epimerase (r_0984), EC 5.1.3.1
   D-ribulose 5-phosphate <-> D-xylulose 5-phosphate  (cytoplasm)
   Genes: COBRAProtein472
   Evidence: PMID 9032985

135. isopentenyl-diphosphate D-isomerase (r_0667), EC 5.3.3.2
   isopentenyl diphosphate <-> prenyl diphosphate(3-)  (cytoplasm)
   Genes: COBRAProtein859

136. mevalonate kinase (ctp) (r_0736), EC 2.7.1.36
   (R)-mevalonate + CTP -> (R)-5-phosphomevalonic acid + CDP + H+  (cytoplasm)
   Genes: COBRAProtein693

137. nucleoside diphosphate kinase (r_0795), EC 2.7.4.6
   ATP + CDP -> ADP + CTP  (cytoplasm)
   Genes: COBRAProtein530

138. mevalonate kinase (gtp) (r_0737), EC 2.7.1.36
   (R)-mevalonate + GTP -> (R)-5-phosphomevalonic acid + GDP + H+  (cytoplasm)
   Genes: COBRAProtein693

139. mevalonate kinase (UTP) (r_0738), EC 2.7.1.36
   (R)-mevalonate + UTP -> (R)-5-phosphomevalonic acid + H+ + UDP  (cytoplasm)
   Genes: COBRAProtein693

140. acetyl-CoA carboxylase, reaction (r_0109), EC 6.3.4.14
   acetyl-CoA + ATP + bicarbonate -> ADP + H+ + malonyl-CoA + phosphate  (cytoplasm)
   Genes: COBRAProtein142 and COBRAProtein752

141. malate synthase (r_0716), EC 2.3.3.9
   acetyl-CoA + glyoxylate + H2O -> (S)-malate + coenzyme A + H+  (cytoplasm)
   Genes: COBRAProtein456 or COBRAProtein727

142. 2-deoxy-D-arabino-heptulosonate 7-phosphate synthetase (r_0020), EC 2.5.1.54
   D-erythrose 4-phosphate + H2O + phosphoenolpyruvate -> 7-phospho-2-dehydro-3-deoxy-D-arabino-heptonic acid + phosphate  (mitochondrion)
   Genes: COBRAProtein162 or COBRAProtein86

143. 2-hexaprenyl-6-methoxyphenol monooxygenase (r_0022), EC 1.14.13.-, 2.1.1.114, 2.1.1.201, 2.1.1.64, 2.7.-.-
   2-hexaprenyl-6-methoxyphenol + oxygen -> 2-hexaprenyl-6-methoxy-1,4-benzoquinone + H2O  (mitochondrion)
   Genes: COBRAProtein182 and COBRAProtein317 and COBRAProtein376 and COBRAProtein614 and COBRAProtein663 and COBRAProtein777 and COBRAProtein800
   Evidence: PMID 15792955

144. 2-hexaprenyl-6-methoxy-1,4-benzoquinone methyltransferase (r_0021), EC 1.14.13.-, 2.1.1.114, 2.1.1.201, 2.1.1.64, 2.7.-.-
   2-hexaprenyl-6-methoxy-1,4-benzoquinone + S-adenosyl-L-methionine -> 2-hexaprenyl-6-methoxy-3-methyl-1,4-benzoquinone + H+ + S-adenosyl-L-homocysteine  (mitochondrion)
   Genes: COBRAProtein182 and COBRAProtein317 and COBRAProtein376 and COBRAProtein614 and COBRAProtein663 and COBRAProtein777 and COBRAProtein800
   Evidence: PMID 15792955

145. quinone oxidoreductase (r_0963), EC 1.14.13.-, 2.1.1.114, 2.1.1.201, 2.1.1.64, 2.7.-.-
   2-hexaprenyl-6-methoxy-3-methyl-1,4-benzoquinone + H+ + NADH + oxygen -> 2-hexaprenyl-5-hydroxy-6-methoxy-3-methyl-1,4-benzoquinone + H2O + NAD  (mitochondrion)
   Genes: COBRAProtein182 and COBRAProtein317 and COBRAProtein376 and COBRAProtein614 and COBRAProtein663 and COBRAProtein777 and COBRAProtein800

146. hexaprenyldihydroxybenzoate methyltransferase (r_0532), EC 1.14.13.-, 2.1.1.114, 2.1.1.201, 2.1.1.64, 2.7.-.-
   2-hexaprenyl-5-hydroxy-6-methoxy-3-methyl-1,4-benzoquinone + H+ + S-adenosyl-L-methionine -> S-adenosyl-L-homocysteine + ubiquinol-6  (mitochondrion)
   Genes: COBRAProtein182 and COBRAProtein317 and COBRAProtein376 and COBRAProtein614 and COBRAProtein663 and COBRAProtein777 and COBRAProtein800

147. 2-oxo-4-methyl-3-carboxypentanoate decarboxylation (r_0030), EC 2.6.1.42
   (2S)-2-isopropyl-3-oxosuccinate + H+ -> 4-methyl-2-oxopentanoate + carbon dioxide  (mitochondrion)
   Genes: COBRAProtein427

148. leucine transaminase (r_0700), EC 2.6.1.42
   2-oxoglutarate + L-leucine <-> 4-methyl-2-oxopentanoate + L-glutamate  (mitochondrion)
   Genes: COBRAProtein427
   Evidence: PMID 8798704

149. acteylornithine transaminase (r_0118), EC 2.6.1.11
   2-acetamido-5-oxopentanoate + L-glutamate -> 2-oxoglutarate + N(2)-acetyl-L-ornithine  (mitochondrion)
   Genes: COBRAProtein782

150. isoleucine transaminase (r_0664), EC 2.6.1.42
   2-oxoglutarate + L-isoleucine <-> (S)-3-methyl-2-oxopentanoate + L-glutamate  (mitochondrion)
   Genes: COBRAProtein427
   Evidence: PMID 8798704

151. aspartate transaminase (r_0217), EC 2.6.1.1
   L-glutamate + oxaloacetate -> 2-oxoglutarate + L-aspartate  (mitochondrion)
   Genes: COBRAProtein536
   Evidence: PMID 1482685

152. L-erythro-4-hydroxyglutamate:2-oxoglutarate aminotransferase (r_0682), EC 2.6.1.1
   2-oxoglutarate + erythro-4-hydroxy-L-glutamic acid -> 4-hydroxy-2-oxoglutarate + L-glutamate  (mitochondrion)
   Genes: COBRAProtein536

153. glutamyl-tRNA synthetase (r_0480), EC 6.1.1.17
   ATP + L-glutamate + tRNA(Glu) -> AMP + diphosphate + Glu-tRNA(Glu)  (mitochondrion)
   Genes: COBRAProtein765
   Evidence: PMID 7607232

154. N-acteylglutamate synthase (r_0761), EC 2.3.1.1, 2.3.1.35
   acetyl-CoA + L-glutamate <-> coenzyme A + H+ + N-acetyl-L-glutamate  (mitochondrion)
   Genes: COBRAProtein466 or COBRAProtein677

155. acetylglutamate kinase (r_0115), EC 1.2.1.38, 2.7.2.8
   ATP + N-acetyl-L-glutamate -> ADP + N-acetyl-L-gamma-glutamyl phosphate  (mitochondrion)
   Genes: COBRAProtein272

156. N-acetyl-g-glutamyl-phosphate reductase (r_0759), EC 1.2.1.38, 2.7.2.8
   H+ + N-acetyl-L-gamma-glutamyl phosphate + NADPH -> 2-acetamido-5-oxopentanoate + NADP(+) + phosphate  (mitochondrion)
   Genes: COBRAProtein272

157. aldehyde dehydrogenase (acetylaldehyde, NADP) (r_0175), EC 1.2.1.5
   acetaldehyde + H2O + NADP(+) -> acetate + 2 H+ + NADPH  (mitochondrion)
   Genes: COBRAProtein274 or COBRAProtein837
   Evidence: PMID 15256563

158. acetyl-CoA synthetase (r_0113), EC 6.2.1.1
   acetate + ATP + coenzyme A -> acetyl-CoA + AMP + diphosphate  (mitochondrion)
   Genes: COBRAProtein13

159. 2-isopropylmalate synthase (r_0025), EC 2.3.3.13
   3-methyl-2-oxobutanoate + acetyl-CoA + H2O -> 2-isopropylmalate + coenzyme A + H+  (mitochondrion)
   Genes: COBRAProtein725
   Evidence: PMID 6090272

160. acetyl-CoA C-acetyltransferase (r_0104), EC 2.3.1.9
   2 acetyl-CoA <-> acetoacetyl-CoA + coenzyme A  (mitochondrion)
   Genes: COBRAProtein843

161. hydroxymethylglutaryl CoA synthase (r_0560), EC 2.3.3.10
   acetoacetyl-CoA + acetyl-CoA + H2O -> 3-hydroxy-3-methylglutaryl-CoA + coenzyme A + H+  (mitochondrion)
   Genes: COBRAProtein666

162. acetyl-Coa carboxylase (r_0108), EC 6.3.4.14, 6.4.1.2
   acetyl-CoA + ATP + bicarbonate -> ADP + H+ + malonyl-CoA + phosphate  (mitochondrion)
   Genes: COBRAProtein692
   Evidence: PMID 14761959

163. citrate synthase (r_0300), EC 2.3.3.1
   acetyl-CoA + H2O + oxaloacetate -> citrate + coenzyme A + H+  (mitochondrion)
   Genes: COBRAProtein748 or COBRAProtein881
   Evidence: PMID 9140965

164. citrate to cis-aconitate(3-) (r_0302), EC 4.2.1.3
   citrate <-> cis-aconitate + H2O  (mitochondrion)
   Genes: COBRAProtein628
   Evidence: PMID 21623372

165. cis-aconitate(3-) to isocitrate (r_0280), EC 4.2.1.3
   cis-aconitate + H2O <-> isocitrate  (mitochondrion)
   Genes: COBRAProtein628
   Evidence: PMID 21623372

166. isocitrate dehydrogenase (NAD+) (r_0658), EC 1.1.1.41
   isocitrate + NAD -> 2-oxoglutarate + carbon dioxide + NADH  (mitochondrion)
   Genes: COBRAProtein719 and COBRAProtein804
   Evidence: PMID 1644826

167. oxoglutarate dehydrogenase (lipoamide) (r_0832), EC 1.2.4.2, 1.8.1.4, 2.3.1.61
   2-oxoglutarate + H+ + lipoamide -> carbon dioxide + S(8)-succinyldihydrolipoamide  (mitochondrion)
   Genes: COBRAProtein176 and COBRAProtein290 and COBRAProtein446
   Evidence: PMID 10224250

168. oxoglutarate dehydrogenase (dihydrolipoamide S-succinyltransferase) (r_0831), EC 1.2.4.2, 1.8.1.4, 2.3.1.61
   coenzyme A + S(8)-succinyldihydrolipoamide -> dihydrolipoamide + succinyl-CoA  (mitochondrion)
   Genes: COBRAProtein176 and COBRAProtein290 and COBRAProtein446
   Evidence: PMID 2178788

169. glycine-cleavage complex (lipoamide) (r_0505), EC 1.2.4.2, 1.4.4.2, 1.8.1.4, 2.1.2.10, 2.3.1.61
   dihydrolipoamide + NAD -> H+ + lipoamide + NADH  (mitochondrion)
   Genes: (COBRAProtein12 and COBRAProtein160 and COBRAProtein290 and COBRAProtein689) or (COBRAProtein176 and COBRAProtein290 and COBRAProtein446)

170. glycine-cleavage complex (lipoamide) (r_0504), EC 1.4.4.2, 1.8.1.4, 2.1.2.10
   H+ + L-glycine + lipoamide -> carbon dioxide + S(8)-aminomethyldihydrolipoamide  (mitochondrion)
   Genes: COBRAProtein12 and COBRAProtein160 and COBRAProtein290 and COBRAProtein689